One subsystem of CAG-269_sp904419495 (ParkinsonLab/Chicken_microbiome), a genome-scale metabolic model of an organism or community that the file does not name: 9 reactions and 6 genes.

1. L-Glutamine amidohydrolase, EC 6.3.5.5, 2.7.2.9
   H2O + L-Glutamine → NH3 + L-Glutamate  (cytosol)
   Genes: k141_181_2713_5889 and k141_181_1413_2498
   KEGG R00256; MetaNetX MNXR100030

2. hydrogen-carbonate:L-glutamine amido-ligase (ADP-forming, carbamate-phosphorylating), EC 6.3.5.5, 2.7.2.9
   H2O + 2 ATP + L-Glutamine + H2CO3 → Phosphate + 2 H+ + 2 ADP + Carbamoylphosphate + L-Glutamate  (cytosol)
   Genes: k141_181_2713_5889 and k141_181_1413_2498
   KEGG R00575; MetaNetX MNXR96485

3. Carbamoyl-phosphate:L-aspartate carbamoyltransferase, EC 2.1.3.2
   Carbamoylphosphate + L-Aspartate ⇌ Phosphate + H+ + N-Carbamoyl-L-aspartate  (cytosol)
   Genes: k141_973_288_1196
   KEGG R01397; MetaNetX MNXR96080

4. (S)-Dihydroorotate amidohydrolase, EC 3.5.2.3
   H2O + S-Dihydroorotate ⇌ H+ + N-Carbamoyl-L-aspartate  (cytosol)
   Genes: k141_973_1706_2974
   KEGG R01993; MetaNetX MNXR97428

5. rxn07456, EC 6.3.5.5, 2.7.2.9
   2 ATP + NH3 + H2CO3 → Phosphate + 2 H+ + 2 ADP + Carbamoylphosphate  (cytosol)
   Genes: k141_181_2713_5889 and k141_181_1413_2498
   KEGG R07641; MetaNetX MNXR96486

6. (S)-dihydroorotate:quinone oxidoreductase, EC 1.3.98.1, 1.3.3.1
   S-Dihydroorotate + Ubiquinone-8 → Orotate + Ubiquinol-8  (cytosol)
   Genes: k141_973_6863_7645

7. Orotidine-5'-phosphate:diphosphate phospho-alpha-D-ribosyl-transferase, EC 2.4.2.10
   PRPP + Orotate → PPi + H+ + Orotidylic acid  (cytosol)
   KEGG R01870; MetaNetX MNXR102231

8. orotidine-5'-phosphate carboxy-lyase (UMP-forming), EC 4.1.1.23
   H+ + Orotidylic acid → CO2 + UMP  (cytosol)
   Genes: k141_973_4038_4961
   KEGG R00965; MetaNetX MNXR102190

9. 5-fluorouridine monophosphate:diphosphate phospho-alpha-D-ribosyl-transferase, EC 2.4.2.10
   PRPP + 5-FU → PPi + 5-Fluorouridine monophosphate  (cytosol)
   KEGG R08231; MetaNetX MNXR95071

Subsystem: UMP biosynthesis I